AGORA2 Escherichia coli KTE39: Nucleotide interconversion
Organism: Escherichia coli KTE39
86 reactions and 79 genes.

1. 2,3-Cyclic UMP 3-nucleotidohydrolase (23PDE2), EC 3.1.4.16
   2,3-cyclic UMP(1-) + H2O -> 3-UMP(2-) + H+  (cytosol)
   Genes: WG9_RS23130

2. 2,3-Cyclic CMP 3-nucleotidohydrolase (23PDE4), EC 3.1.4.16
   2,3-Cyclic CMP + H2O -> 3-cmp + H+  (cytosol)
   Genes: WG9_RS23130

3. 2,3-Cyclic AMP 3-nucleotidohydrolase (23PDE7), EC 3.1.4.16
   2,3-Cyclic AMP + H2O -> 3-AMP(2-) + H+  (cytosol)
   Genes: WG9_RS23130

4. 2,3-Cyclic GMP 3-nucleotidohydrolase (23PDE9), EC 3.1.4.16
   2,3-Cyclic GMP + H2O -> 3-GMP + H+  (cytosol)
   Genes: WG9_RS23130

5. Adenylate Kinase (ADK1), EC 2.7.4.3
   AMP + ATP <-> 2 ADP  (cytosol)
   Genes: 1169356.3.1071_17.peg

6. Adentylate Kinase (GTP) (ADK3), EC 2.7.4.10, 2.7.4.4
   AMP + GTP <-> ADP + GDP  (cytosol)
   Genes: 1169356.3.1071_17.peg

7. Adenylate Cyclase (ADNCYC), EC 4.6.1.1
   ATP -> 3,5-cyclic AMP(1-) + Diphosphate  (cytosol)
   Genes: (WG9_RS05545 or WP_000281692.1 or WG9_RS01715) or (WG9_RS05545 or WG9_RS01715 or WP_000281692.1)

8. 3, 5-Cyclic-Nucleotide Phosphodiesterase (PDE1), EC 3.1.4.17, 3.1.4.53
   3,5-cyclic AMP(1-) + H2O -> AMP + H+  (cytosol)
   Genes: WG9_RS05660

9. ADPribose Diphosphatase (ADPRDP), EC 3.6.1.13
   ADPribose + H2O -> AMP + 2 H+ + alpha-D-Ribose 5-phosphate  (cytosol)
   Genes: WG9_RS05650 or WP_000917117.1

10. AMP nucleosidase (AMPN), EC 3.2.2.4
   AMP + H2O -> Adenine + alpha-D-Ribose 5-phosphate  (cytosol)
   Genes: WG9_RS10965 or WP_001060232.1

11. adenine deaminase (ADD), EC 3.5.4.2
   Adenine + H2O + H+ -> Hypoxanthine + Ammonium  (cytosol)
   Genes: WP_001065677.1 or WG9_RS02340

12. hypoxanthine dehydrogenase (HXAND), EC 1.17.1.4
   H2O + Hypoxanthine + NAD+ -> H+ + NADH + Xanthine  (cytosol)
   Genes: WG9_RS06995 or WG9_RS06990 or WG9_RS06985

13. Purine-Nucleoside Phosphorylase (Xanthosine) (PUNP7), EC 2.4.2.-, 2.4.2.1
   phosphate + xanthosine <-> alpha-D-Ribose 1-phosphate + Xanthine  (cytosol)
   Genes: WG9_RS22075 or WG9_RS08970 or (WP_000224879.1 or WP_000283878.1)

14. Purine-Nucleoside Phosphorylase (Adenosine) (PUNP1), EC 2.4.2.1
   Adenosine + phosphate <-> Adenine + alpha-D-Ribose 1-phosphate  (cytosol)
   Genes: WG9_RS22075 or WG9_RS08970 or (WP_000283878.1 or WP_000224879.1)

15. Ap4A hydrolase (AP4AH), EC 3.6.1.41
   P(1),P(4)-bis(5-adenosyl) tetraphosphate(4-) + H2O -> 2 ADP + 2 H+  (cytosol)
   Genes: WG9_RS21730

16. 3, 5-Bisphosphate Nucleotidase (BPNT), EC 3.1.3.7, 3.1.3.97
   H2O + adenosine 3,5-bismonophosphate(4-) -> AMP + phosphate  (cytosol)
   Genes: WG9_RS23125

17. 3,5-Cyclic-nucleotide 5-nucleotidohydrolase (CNNH)
   3,5-Cyclic nucleotide + H2O <-> Nucleoside 5-phosphate  (cytosol)
   Genes: WG9_RS05660

18. ATPcytidine 5-Phosphotransferase (CYTDK1), EC 2.7.1.213, 2.7.1.48
   ATP + Cytidine -> ADP + CMP + H+  (cytosol)
   Genes: WG9_RS10530 or WP_001295424.1 or (WG9_RS07335 or WP_000808349.1)

19. cytidine kinase (GTP) (CYTDK2), EC 2.7.1.213, 2.7.1.48
   Cytidine + GTP -> CMP + GDP + H+  (cytosol)
   Genes: WG9_RS10530 or WP_001295424.1 or (WG9_RS07335 or WP_000808349.1)

20. Cytidylate Kinase (CMP) (CYTK1), EC 2.7.4.14, 2.7.4.25
   ATP + CMP <-> ADP + CDP  (cytosol)
   Genes: WG9_RS17165 or WP_000125016.1

21. adenylate kinase (CTP) (ADK5)
   AMP + CTP <-> ADP + CDP  (cytosol)
   Genes: 1169356.3.1071_17.peg

22. Nucleoside-Diphosphate Kinase (ATP:CDP) (NDPK3), EC 2.7.4.6
   ATP + CDP <-> ADP + CTP  (cytosol)
   Genes: WG9_RS08500 or WP_000963841.1

23. dCTP deaminase (DCTPD2), EC 3.5.4.13
   CTP + H2O + H+ -> Ammonium + UTP  (cytosol)
   Genes: WG9_RS10535 or WP_001234777.1

24. CTP Synthase (NH3) (CTPS1), EC 6.3.4.2
   ATP + Ammonium + UTP -> ADP + CTP + 2 H+ + phosphate  (cytosol)
   Genes: WG9_RS07440 or (WP_000207680.1 or WG9_RS05010)

25. ribonucleoside-triphosphate reductase (CTP) (RNTR3), EC 1.17.4.2
   CTP + Reduced thioredoxin -> dCTP + H2O + Oxidized thioredoxin  (cytosol)
   Genes: WG9_RS23025

26. adenylate kinase (dCTP) (ADK8)
   AMP + dCTP <-> ADP + dCDP  (cytosol)
   Genes: 1169356.3.1071_17.peg

27. Cytidylate Kinase (dCMP) (CYTK2), EC 2.7.4.13, 2.7.4.14, 2.7.4.25
   ATP + dCMP <-> ADP + dCDP  (cytosol)
   Genes: WG9_RS17165 or WP_000125016.1

28. Nucleoside-Diphosphate Kinase (ATP:dCDP) (NDPK7), EC 2.7.4.6
   ATP + dCDP <-> ADP + dCTP  (cytosol)
   Genes: WG9_RS08500 or WP_000963841.1

29. dCTP deaminase (DCTPD), EC 3.5.4.13
   dCTP + H2O + H+ -> dUTP + Ammonium  (cytosol)
   Genes: WG9_RS10535 or WP_001234777.1

30. adenylate kinase (dUTP) (ADK11)
   AMP + dUTP <-> ADP + dUDP  (cytosol)
   Genes: 1169356.3.1071_17.peg

31. Nucleoside-Diphosphate Kinase (ATP:dUDP) (NDPK6), EC 2.7.4.6
   ATP + dUDP <-> ADP + dUTP  (cytosol)
   Genes: WG9_RS08500 or WP_000963841.1

32. ATP:dUMP Phosphotransferase (URIDK3), EC 3.2.1.18
   ATP + dUMP <-> ADP + dUDP  (cytosol)
   Genes: WG9_RS02560 or WP_001295237.1 or WG9_RS23750

33. UTPcytidine 5-phosphotransferase (CYTDK4), EC 2.7.1.48
   Cytidine + UTP -> CMP + H+ + UDP  (cytosol)
   Genes: WG9_RS10530 or WP_001295424.1 or (WG9_RS07335 or WP_000808349.1)

34. Nucleoside-Diphosphate Kinase (ATP:UDP) (NDPK2), EC 2.7.4.6
   ATP + UDP <-> ADP + UTP  (cytosol)
   Genes: 1169356.3.3287_16.peg

35. ribonucleoside-triphosphate reductase (UTP) (RNTR4), EC 1.17.4.2
   Reduced thioredoxin + UTP -> dUTP + H2O + Oxidized thioredoxin  (cytosol)
   Genes: WG9_RS23025

36. Uridine triphosphate:AMP phosphotransferase (UTPATPT), EC 2.7.4.10
   AMP + UTP <-> ADP + UDP  (cytosol)
   Genes: 1169356.3.1071_17.peg

37. Ribonucleoside-Diphosphate Reductase (CDP) (RNDR3), EC 1.17.4.1
   CDP + Reduced thioredoxin -> dCDP + H2O + Oxidized thioredoxin  (cytosol)
   Genes: WG9_RS09735 or (WG9_RS07955 and WG9_RS07965 and WG9_RS07960) or WG9_RS09740

38. Deoxyguanylate Kinase (dGMP:ATP) (DGK1), EC 2.7.4.12, 2.7.4.13, 2.7.4.8
   ATP + dGMP <-> ADP + dGDP  (cytosol)
   Genes: (WG9_RS23750 or WP_001295237.1 or WG9_RS02560) or (WP_001295237.1 or WG9_RS23750 or WG9_RS02560)

39. adenylate kinase (dGTP) (ADK9)
   AMP + dGTP <-> ADP + dGDP  (cytosol)
   Genes: 1169356.3.1071_17.peg

40. Nucleoside-Diphosphate Kinase (ATP:dGDP) (NDPK5), EC 2.7.4.6
   ATP + dGDP <-> ADP + dGTP  (cytosol)
   Genes: WG9_RS08500 or WP_000963841.1

41. Nucleoside triphosphate tripolyhydrolase (NTPTP1), EC 3.1.5.1
   dGTP + H2O -> Deoxyguanosine + triphosphate(5-)  (cytosol)
   Genes: WP_000271620.1 or WP_000057086.1

42. adenylate kinase (Inorganic triphosphate) (ADK2), EC 2.7.4.3
   AMP + triphosphate(5-) <-> ADP + Diphosphate  (cytosol)
   Genes: WG9_RS19025 or WP_001313630.1

43. Deoxyuridine Kinase (ATP:Deoxyuridine) (DURIK1), EC 2.7.1.145, 2.7.1.21
   ATP + Deoxyuridine -> ADP + dUMP + H+  (cytosol)
   Genes: (WP_000068076.1 or WG9_RS14865) or WP_001173653.1

44. Thymidylate Synthase (TMDS), EC 2.1.1.45
   dUMP + 5,10-Methylenetetrahydrofolate -> 7,8-Dihydrofolate + dTMP  (cytosol)
   Genes: 1169356.3.3583_20.peg

45. DTMP Kinase (DTMPK), EC 2.7.4.12, 2.7.4.13, 2.7.4.9
   ATP + dTMP -> ADP + dTDP  (cytosol)
   Genes: WG9_RS15845 or WP_001257013.1

46. adenylate kinase (dTTP) (ADK10)
   AMP + dTTP <-> ADP + dTDP  (cytosol)
   Genes: 1169356.3.1071_17.peg

47. Nucleoside-Diphosphate Kinase (ATP:dTDP) (NDPK4), EC 2.7.4.6
   ATP + dTDP <-> ADP + dTTP  (cytosol)
   Genes: WG9_RS08500 or WP_000963841.1

48. Deoxyuridine Phosphorylase (DURIPP), EC 2.4.2.1, 2.4.2.2, 2.4.2.3, 2.4.2.4
   Deoxyuridine + phosphate <-> 2-Deoxy-D-ribose 1-phosphate + uracil  (cytosol)
   Genes: WG9_RS22075 or (WP_000224879.1 or WP_000283878.1)

49. guanosine-5-triphosphate,3-diphosphate diphosphatase (GTPDPDP), EC 3.6.1.40
   Guanosine 3-diphosphate 5-triphosphate + H2O -> H+ + phosphate + Guanosine 3,5-bis(diphosphate)  (cytosol)
   Genes: WP_000535977.1 or WG9_RS01850

50. guanosine-3,5-bis(diphosphate) 3-diphosphatase (PPGPPDP), EC 3.1.7.2
   H2O + Guanosine 3,5-bis(diphosphate) -> GDP + Diphosphate  (cytosol)
   Genes: WG9_RS07430 or WG9_RS02550

51. Inosine hydrolase (INSH), EC 3.2.2.8
   H2O + Inosine -> Hypoxanthine + D-ribose  (cytosol)
   Genes: WG9_RS10095 or WG9_RS21840 or WG9_RS21845

52. Nucleoside-Diphosphate Kinase (ATP:GDP) (NDPK1), EC 2.7.4.6
   ATP + GDP <-> ADP + GTP  (cytosol)
   Genes: WG9_RS08500 or WP_000963841.1

53. Nucleoside-Diphosphate Kinase (ATP:DIDP) (NDPK10), EC 2.7.4.6
   ATP + dIDP <-> ADP + dITP(4-)  (cytosol)
   Genes: WP_000963841.1

54. ATP:nucleoside-phosphate phosphotransferase (NPPH)
   ATP + Nucleoside phosphate <-> ADP + Nucleoside diphosphate  (cytosol)
   Genes: WG9_RS02560 or WG9_RS23750 or WP_001295237.1

55. 5-Nucleotidase (dAMP) (NTD6), EC 3.1.3.5, 3.1.3.89
   dAMP(2-) + H2O -> 2-deoxyadenosine + phosphate  (cytosol)
   Genes: WG9_RS00820 or WG9_RS00835 or WG9_RS18995 or WG9_RS00830

56. Deoxyadenosine Deaminase (DADA), EC 3.5.4.4
   2-deoxyadenosine + H2O + H+ -> Deoxyinosine + Ammonium  (cytosol)
   Genes: WG9_RS12725 or WP_000567511.1

57. 5-Nucleotidase (AMP) (NTD7), EC 3.1.3.5
   AMP + H2O -> Adenosine + phosphate  (cytosol)
   Genes: WG9_RS00830 or WG9_RS18995 or WG9_RS00820 or WG9_RS00835

58. Adenosine Kinase (ADNK1), EC 2.7.1.20, 2.7.1.74
   Adenosine + ATP -> ADP + AMP + H+  (cytosol)
   Genes: WG9_RS21475 or WP_001269525.1

59. 5-Nucleotidase (dGMP) (NTD8), EC 3.1.3.5, 3.1.3.89
   dGMP + H2O -> Deoxyguanosine + phosphate  (cytosol)
   Genes: WG9_RS00820 or WG9_RS00835 or WG9_RS00830 or WG9_RS18995

60. 3, 5-Cyclic-Nucleotide Phosphodiesterase (PDE4), EC 3.1.4.17, 3.1.4.35
   3,5-cyclic GMP(1-) + H2O -> GMP + H+  (cytosol)
   Genes: WG9_RS05660

61. Guanylate Kinase (GMP:ATP) (GK1), EC 2.7.4.8
   ATP + GMP <-> ADP + GDP  (cytosol)
   Genes: (WP_001295237.1 or WG9_RS23750 or WG9_RS02560) or (WG9_RS02560 or WG9_RS23750 or WP_001295237.1)

62. guanylate kinase (GMPdATP) (GK2), EC 2.7.4.8
   dATP + GMP <-> dADP + GDP  (cytosol)
   Genes: WG9_RS02560 or WP_001295237.1 or WG9_RS23750

63. adenylate kinase (dATP) (ADK7)
   AMP + dATP <-> ADP + dADP  (cytosol)
   Genes: 1169356.3.1071_17.peg

64. Nucleoside-Diphosphate Kinase (ATP:dADP) (NDPK8), EC 2.7.4.6
   ATP + dADP <-> ADP + dATP  (cytosol)
   Genes: WG9_RS08500 or WP_000963841.1

65. ATP:AMP Phosphotransferase Ec:2.7.4.11 (r0345)
   ATP + dAMP(2-) <-> ADP + dADP  (cytosol)
   Genes: WP_001313630.1 or WG9_RS19025

66. GMP Reductase (GMPR), EC 1.7.1.7
   GMP + 2 H+ + NADPH -> IMP + NADP+ + Ammonium  (cytosol)
   Genes: 1169356.3.615.peg

67. Adenylosuccinate Synthase (ADSS), EC 6.3.4.4
   L-aspartate + GTP + IMP -> N6-(1,2-Dicarboxyethyl)-AMP + GDP + 2 H+ + phosphate  (cytosol)
   Genes: 1169356.3.186.peg

68. IMP Dehydrogenase (IMPD), EC 1.1.1.205
   H2O + IMP + NAD+ -> H+ + NADH + Xanthosine 5-phosphate  (cytosol)
   Genes: 1169356.3.3273_19.peg

69. GMP Synthase (GMPS2), EC 6.3.5.2
   ATP + L-glutamine + H2O + Xanthosine 5-phosphate -> AMP + L-glutamate + GMP + 2 H+ + Diphosphate  (cytosol)
   Genes: 1169356.3.3274_17.peg

70. 5-Nucleotidase (GMP) (NTD9), EC 3.1.3.5
   GMP + H2O -> Guanosine + phosphate  (cytosol)
   Genes: WG9_RS18995 or WG9_RS00830 or WG9_RS00820 or WG9_RS00835

71. Guanosine ribohydrolase (GNNUC), EC 3.2.2.1
   Guanosine + H2O -> Guanine + D-ribose  (cytosol)
   Genes: WG9_RS10095 or WG9_RS21840 or WG9_RS21845

72. guanosine kinase (GSNK), EC 2.7.1.73
   ATP + Guanosine -> ADP + GMP + H+  (cytosol)
   Genes: WG9_RS19010

73. Guanosine Aminohydrolase (r1384), EC 3.5.4.15
   Guanosine + H2O + H+ <-> Ammonium + xanthosine  (cytosol)
   Genes: WP_000954906.1 or WG9_RS10750

74. Xanthosine hydrolase (XTSNH), EC 3.2.2.8
   H2O + xanthosine -> D-ribose + Xanthine  (cytosol)
   Genes: WG9_RS21845 or WG9_RS10095 or WG9_RS21840

75. 5-Nucleotidase (XMP) (NTD10), EC 3.1.3.5
   H2O + Xanthosine 5-phosphate -> phosphate + xanthosine  (cytosol)
   Genes: WG9_RS00830 or WG9_RS18995 or WG9_RS00820 or WG9_RS00835

76. Ribonucleoside-Diphosphate Reductase (ADP) (RNDR1), EC 1.17.4.1
   ADP + Reduced thioredoxin -> dADP + H2O + Oxidized thioredoxin  (cytosol)
   Genes: WG9_RS09735 or (WG9_RS07955 and WG9_RS07965 and WG9_RS07960) or WG9_RS09740

77. Ribonucleoside-Diphosphate Reductase (GDP) (RNDR2), EC 1.17.4.1
   GDP + Reduced thioredoxin -> dGDP + H2O + Oxidized thioredoxin  (cytosol)
   Genes: WG9_RS09735 or (WG9_RS07955 and WG9_RS07965 and WG9_RS07960) or WG9_RS09740

78. Ribonucleoside-Diphosphate Reductase (UDP) (RNDR4), EC 1.17.4.1
   Reduced thioredoxin + UDP -> dUDP + H2O + Oxidized thioredoxin  (cytosol)
   Genes: WG9_RS09735 or (WG9_RS07960 and WG9_RS07965 and WG9_RS07955) or WG9_RS09740

79. ribonucleoside-triphosphate reductase (ATP) (RNTR1), EC 1.17.4.2
   ATP + Reduced thioredoxin -> dATP + H2O + Oxidized thioredoxin  (cytosol)
   Genes: WG9_RS23025

80. ribonucleoside-triphosphate reductase (GTP) (RNTR2), EC 1.17.4.2
   GTP + Reduced thioredoxin -> dGTP + H2O + Oxidized thioredoxin  (cytosol)
   Genes: WG9_RS23025

81. Sulfate Adenylyltransferase (SADT), EC 2.7.7.4
   ATP + H+ + sulfate -> 5-adenylyl sulfate(2-) + Diphosphate  (cytosol)
   Genes: 1169356.3.3486_9.peg or 1169356.3.3487_10.peg

82. Adenylyl-Sulfate Kinase (ADSK), EC 2.7.1.25
   5-adenylyl sulfate(2-) + ATP -> ADP + H+ + Phosphoadenosine phosphosulfate  (cytosol)
   Genes: 1169356.3.3485.peg

83. Thymidine Kinase (ATP:Thymidine) (TMDK1), EC 2.7.1.145, 2.7.1.21
   ATP + Thymidine -> ADP + dTMP + H+  (cytosol)
   Genes: (WP_000068076.1 or WG9_RS14865) or WP_001173653.1

84. UMP Kinase (UMPK), EC 2.7.4.14, 2.7.4.22, 2.7.4.4
   ATP + UMP <-> ADP + UDP  (cytosol)
   Genes: (WP_001313630.1 or WG9_RS19025) or (WG9_RS02560 or WG9_RS23750 or WP_001295237.1)

85. ITPcytidine 5-phosphotransferase (CYTDK3), EC 2.7.4.14
   Cytidine + ITP(3-) -> CMP + H+ + IDP(3-)  (cytosol)
   Genes: (WG9_RS17165 or WP_000125016.1) or (WG9_RS07335 or WP_000808349.1)

86. Nucleoside-Diphosphate Kinase (ATP:IDP) (NDPK9), EC 2.7.4.6
   ATP + IDP(3-) <-> ADP + ITP(3-)  (cytosol)
   Genes: WG9_RS08500 or WP_000963841.1